One subsystem of GCF_015550705.1 (pascalaldo/bigg_models_data), a genome-scale metabolic model of an organism or community that the file does not name: 82 reactions and 113 genes.
The model file names no subsystems; reactions are grouped by the subsystem or pathway that their identifiers have in BiGG, VMH, KEGG or MetaCyc, so a group may be only a fragment of its pathway.

1. 1,3-propanediol dehydrogenase
   3-Hydroxypropanal + H+ + Nicotinamide adenine dinucleotide phosphate - reduced ⇌ 1,3-Propanediol + Nicotinamide adenine dinucleotide phosphate  (cytosol)
   Genes: CLOINNGCF_015550705_20265

2. Arbutin 6-phosphate glucohydrolase, EC 3.2.1.86
   Arbutin 6-phosphate + H2O → D-Glucose 6-phosphate + Hydroquinone  (cytosol)
   Genes: CLOINNGCF_015550705_09460 or CLOINNGCF_015550705_12235 or CLOINNGCF_015550705_12995 or CLOINNGCF_015550705_13280 or CLOINNGCF_015550705_21770 or (CLOINNGCF_015550705_12995 and CLOINNGCF_015550705_21770)

3. Phosphoglucomutase, EC 5.4.2.2, 5.4.2.5, 5.4.2.8
   D-Glucose 1-phosphate ⇌ D-Glucose 6-phosphate  (cytosol)
   Genes: CLOINNGCF_015550705_01720 or CLOINNGCF_015550705_06965 or CLOINNGCF_015550705_18885 or CLOINNGCF_015550705_21805

4. Acetyl-CoA:acetoacetyl-CoA transferase, EC 2.8.3.8, 2.8.3.9
   Acetoacetate + Acetyl-CoA → Acetoacetyl-CoA + Acetate  (cytosol)
   Genes: CLOINNGCF_015550705_06825

5. Adenosine hydrolase, EC 3.2.2.1, 3.2.2.7, 3.2.2.8
   Adenosine + H2O → Adenine + D-Ribose  (cytosol)
   Genes: CLOINNGCF_015550705_16305

6. Ribokinase, EC 2.7.1.15
   ATP + D-Ribose → ADP + H+ + Alpha-D-Ribose 5-phosphate  (cytosol)
   Genes: CLOINNGCF_015550705_16310 or CLOINNGCF_015550705_18695 or CLOINNGCF_015550705_20080

7. Phosphopentomutase, EC 5.4.2.2, 5.4.2.7
   Alpha-D-Ribose 1-phosphate ⇌ Alpha-D-Ribose 5-phosphate  (cytosol)
   Genes: CLOINNGCF_015550705_20485

8. Ribose 5-phosphate phosphatase
   H2O + Alpha-D-Ribose 5-phosphate → Phosphate + D-Ribose  (cytosol)
   Genes: CLOINNGCF_015550705_00200 or CLOINNGCF_015550705_08015 or CLOINNGCF_015550705_14510 or CLOINNGCF_015550705_18885 or CLOINNGCF_015550705_18995

9. Alcohol dehydrogenase (butanol), EC 1.1.1.-
   Butanol + Nicotinamide adenine dinucleotide ⇌ Butanal + H+ + Nicotinamide adenine dinucleotide - reduced  (cytosol)

10. Aldehyde dehydrogenase (butanal, NAD)
   Butanal + H2O + Nicotinamide adenine dinucleotide → Butyrate (n-C4:0) + 2 H+ + Nicotinamide adenine dinucleotide - reduced  (cytosol)

11. Allantoate amidohydrolase, EC 3.5.3.9
   Allantoate + 2 H2O + 2 H+ → CO2 + 2 Ammonium + (-)-Ureidoglycolate  (cytosol)
   Genes: CLOINNGCF_015550705_09650

12. N-acetylmannosamine 6-phosphate epimerase, EC 5.1.3.9
   N-Acetyl-D-mannosamine 6-phosphate ⇌ N-Acetyl-D-glucosamine 6-phosphate  (cytosol)
   Genes: CLOINNGCF_015550705_00030 or CLOINNGCF_015550705_12570

13. N-acetylglucosamine-6-phosphate deacetylase, EC 3.5.1.25
   N-Acetyl-D-glucosamine 6-phosphate + H2O → Acetate + D-Glucosamine 6-phosphate  (cytosol)
   Genes: CLOINNGCF_015550705_02010 or CLOINNGCF_015550705_05805 or CLOINNGCF_015550705_07980

14. Glucosamine-6-phosphate deaminase, EC 3.5.99.6
   D-Glucosamine 6-phosphate + H2O → D-Fructose 6-phosphate + Ammonium  (cytosol)
   Genes: CLOINNGCF_015550705_08000 or CLOINNGCF_015550705_13515 or CLOINNGCF_015550705_16355

15. D-fructose 6-phosphate phosphatase
   D-Fructose 6-phosphate + H2O → D-Fructose + Phosphate  (cytosol)
   Genes: CLOINNGCF_015550705_00200 or CLOINNGCF_015550705_04830 or CLOINNGCF_015550705_08015 or CLOINNGCF_015550705_14510 or CLOINNGCF_015550705_18885 or CLOINNGCF_015550705_18995

16. Hexokinase (D-fructose:ATP), EC 2.7.1.1, 2.7.1.4
   ATP + D-Fructose → ADP + D-Fructose 6-phosphate + H+  (cytosol)
   Genes: CLOINNGCF_015550705_07260

17. Mannitol-1-phosphate 5-dehydrogenase, EC 1.1.1.17
   D-Mannitol 1-phosphate + Nicotinamide adenine dinucleotide ⇌ D-Fructose 6-phosphate + H+ + Nicotinamide adenine dinucleotide - reduced  (cytosol)
   Genes: CLOINNGCF_015550705_09840 or CLOINNGCF_015550705_09960 or CLOINNGCF_015550705_09965 or CLOINNGCF_015550705_21415

18. Mannose-6-phosphate isomerase, EC 5.3.1.8
   D-Mannose 6-phosphate ⇌ D-Fructose 6-phosphate  (cytosol)
   Genes: CLOINNGCF_015550705_03950 or CLOINNGCF_015550705_04105 or CLOINNGCF_015550705_14885 or CLOINNGCF_015550705_21395

19. Sorbitol-6-phosphate dehydrogenase, EC 1.1.1.140
   Nicotinamide adenine dinucleotide + D-Sorbitol 6-phosphate ⇌ D-Fructose 6-phosphate + H+ + Nicotinamide adenine dinucleotide - reduced  (cytosol)
   Genes: CLOINNGCF_015550705_21730

20. L-ascorbate 6-phosphate lactonase, EC 3.1.1.-
   L-ascorbate-6-phosphate + H2O → 3-keto-L-gulonate-6-phosphate + H+  (cytosol)
   Genes: CLOINNGCF_015550705_08500

21. 3-keto-L-gulonate 6-phosphate decarboxylase, EC 4.1.1.85
   3-keto-L-gulonate-6-phosphate + H+ → CO2 + L-Xylulose 5-phosphate  (cytosol)

22. L-xylulose 5-phosphate 3-epimerase, EC 5.-.-.-, 5.1.3.22
   L-Xylulose 5-phosphate → L-Ribulose 5-phosphate  (cytosol)
   Genes: CLOINNGCF_015550705_08470

23. L-ribulose-phosphate 4-epimerase, EC 5.1.3.4
   L-Ribulose 5-phosphate ⇌ D-Xylulose 5-phosphate  (cytosol)
   Genes: CLOINNGCF_015550705_04645 or CLOINNGCF_015550705_08475 or CLOINNGCF_015550705_21965

24. 6-phospho-beta-glucosidase
   6-Phospho-beta-D-glucosyl-(1,4)-D-glucose + H2O → D-Glucose 6-phosphate + D-Glucose  (cytosol)
   Genes: CLOINNGCF_015550705_12235 or CLOINNGCF_015550705_12995 or CLOINNGCF_015550705_13280 or CLOINNGCF_015550705_21770

25. 3,5-cyclic-nucleotide phosphodiesterase
   Cyclic diguanosine monophosphate + H2O → 5-Phosphoguanylyl(3->5)guanosine + H+  (cytosol)
   Genes: CLOINNGCF_015550705_00420 or CLOINNGCF_015550705_04690 or CLOINNGCF_015550705_07890 or CLOINNGCF_015550705_10315 or CLOINNGCF_015550705_13755 or CLOINNGCF_015550705_13915 or CLOINNGCF_015550705_13985 or CLOINNGCF_015550705_21010 or CLOINNGCF_015550705_21015

26. Cytidine hydrolase, EC 3.2.2.3, 3.2.2.8
   Cytidine + H2O → Cytosine + D-Ribose  (cytosol)
   Genes: CLOINNGCF_015550705_16305

27. Diacetylchitobiose-6-phosphate hydrolase
   Diacetylchitobiose-6-phosphate + H2O → N-Acetyl-D-glucosamine 6-phosphate + N-Acetyl-D-glucosamine  (cytosol)
   Genes: CLOINNGCF_015550705_17205

28. Deoxyribokinase, EC 2.7.1.15
   ATP + Deoxyribose → 2-Deoxy-D-ribose 5-phosphate + ADP + H+  (cytosol)
   Genes: CLOINNGCF_015550705_20080

29. Deoxyribose-phosphate aldolase, EC 4.1.2.4
   2-Deoxy-D-ribose 5-phosphate → Acetaldehyde + Glyceraldehyde 3-phosphate  (cytosol)
   Genes: CLOINNGCF_015550705_03860 or CLOINNGCF_015550705_03995

30. Aldehyde dehydrogenase (acetaldehyde, NAD), EC 1.2.1.3, 1.2.1.5
   Acetaldehyde + H2O + Nicotinamide adenine dinucleotide → Acetate + 2 H+ + Nicotinamide adenine dinucleotide - reduced  (cytosol)
   Genes: CLOINNGCF_015550705_01245

31. Aldehyde dehydrogenase (acetaldehyde, NADP), EC 1.2.1.-, 1.2.1.4, 1.2.1.5
   Acetaldehyde + H2O + Nicotinamide adenine dinucleotide phosphate → Acetate + 2 H+ + Nicotinamide adenine dinucleotide phosphate - reduced  (cytosol)
   Genes: CLOINNGCF_015550705_20265

32. Glyceraldehyde-3-phosphate phosphatase
   Glyceraldehyde 3-phosphate + H2O → D-Glyceraldehyde + Phosphate  (cytosol)
   Genes: CLOINNGCF_015550705_18885

33. Alcohol dehydrogenase (glycerol), EC 1.1.1.21, 1.1.1.72
   D-Glyceraldehyde + H+ + Nicotinamide adenine dinucleotide - reduced ⇌ Glycerol + Nicotinamide adenine dinucleotide  (cytosol)
   Genes: CLOINNGCF_015550705_19220

34. Glycerol dehydrogenase, EC 1.1.1.6
   Glycerol + Nicotinamide adenine dinucleotide → Dihydroxyacetone + H+ + Nicotinamide adenine dinucleotide - reduced  (cytosol)
   Genes: CLOINNGCF_015550705_07725

35. Dihydroxyacetone phosphotransferase, EC 2.7.1.121
   Dihydroxyacetone + Phosphoenolpyruvate → Dihydroxyacetone phosphate + Pyruvate  (cytosol)
   Genes: CLOINNGCF_015550705_05705 or (CLOINNGCF_015550705_05710 and CLOINNGCF_015550705_19235) or (CLOINNGCF_015550705_02140 and CLOINNGCF_015550705_16135 and CLOINNGCF_015550705_21345)

36. Alkaline phosphatase, EC 3.1.3.1, 3.1.3.2
   Dihydroxyacetone phosphate + H2O → Dihydroxyacetone + Phosphate  (cytosol)
   Genes: CLOINNGCF_015550705_18885

37. L-fuculose 1-phosphate aldolase, EC 4.1.2.17
   L-Fuculose 1-phosphate ⇌ Dihydroxyacetone phosphate + L-Lactaldehyde  (cytosol)
   Genes: CLOINNGCF_015550705_01850 or CLOINNGCF_015550705_05730 or CLOINNGCF_015550705_16045

38. Glycerol-3-phosphate dehydrogenase (NADP), EC 1.1.1.94
   Glycerol 3-phosphate + Nicotinamide adenine dinucleotide phosphate ⇌ Dihydroxyacetone phosphate + H+ + Nicotinamide adenine dinucleotide phosphate - reduced  (cytosol)
   Genes: CLOINNGCF_015550705_16150 or CLOINNGCF_015550705_17650

39. Tagatose-bisphosphate aldolase, EC 4.1.2.40
   D-Tagatose 1,6-biphosphate ⇌ Dihydroxyacetone phosphate + Glyceraldehyde 3-phosphate  (cytosol)
   Genes: CLOINNGCF_015550705_14605 or CLOINNGCF_015550705_21755 or (CLOINNGCF_015550705_08945 and CLOINNGCF_015550705_21755)

40. Lactaldehyde dehydrogenase, EC 1.2.1.22
   H2O + L-Lactaldehyde + Nicotinamide adenine dinucleotide → 2 H+ + L-Lactate + Nicotinamide adenine dinucleotide - reduced  (cytosol)
   Genes: CLOINNGCF_015550705_01245

41. Glycerol kinase, EC 2.7.1.30
   ATP + Glycerol → ADP + Glycerol 3-phosphate + H+  (cytosol)
   Genes: CLOINNGCF_015550705_10605

42. Glycerol-3-phosphatase, EC 3.1.3.2, 3.1.3.21
   Glycerol 3-phosphate + H2O → Glycerol + Phosphate  (cytosol)
   Genes: CLOINNGCF_015550705_14510 or CLOINNGCF_015550705_18995

43. Phosphopentomutase 2 (deoxyribose), EC 5.4.2.7
   2-Deoxy-D-ribose 1-phosphate ⇌ 2-Deoxy-D-ribose 5-phosphate  (cytosol)
   Genes: CLOINNGCF_015550705_20485

44. D-fructose 1-phosphate phosphatase
   D-Fructose 1-phosphate + H2O → D-Fructose + Phosphate  (cytosol)
   Genes: CLOINNGCF_015550705_00200 or CLOINNGCF_015550705_08015 or CLOINNGCF_015550705_14510 or CLOINNGCF_015550705_18885

45. Beta-fructofuranosidase, EC 3.2.1.26
   H2O + Sucrose 6-phosphate → D-Fructose + D-Glucose 6-phosphate  (cytosol)
   Genes: CLOINNGCF_015550705_07265

46. Fructose-1-phosphate kinase, EC 2.7.1.56
   ATP + D-Fructose 1-phosphate → ADP + D-Fructose 1,6-bisphosphate + H+  (cytosol)
   Genes: CLOINNGCF_015550705_04115 or CLOINNGCF_015550705_07195

47. Aldose-1-epimerase, EC 5.1.3.3
   Beta D-Galactose → D-Galactose  (periplasm)
   Genes: CLOINNGCF_015550705_04225

48. A-galactosidase (melibiose), EC 3.2.1.22
   H2O + Melibiose → D-Galactose + D-Glucose  (cytosol)
   Genes: CLOINNGCF_015550705_02025

49. Galactokinase, EC 2.7.1.6
   ATP + D-Galactose ⇌ ADP + Alpha-D-Galactose 1-phosphate + H+  (cytosol)
   Genes: CLOINNGCF_015550705_04220

50. Galactitol-1-phosphate dehydrogenase, EC 1.1.1.251
   Galactitol 1-phosphate + Nicotinamide adenine dinucleotide ⇌ H+ + Nicotinamide adenine dinucleotide - reduced + D-Tagatose 6-phosphate  (cytosol)
   Genes: CLOINNGCF_015550705_07025 or CLOINNGCF_015550705_21750 or CLOINNGCF_015550705_21950

51. Phosphofructokinase, EC 2.7.1.11, 2.7.1.144, 2.7.1.56
   ATP + D-Tagatose 6-phosphate → ADP + H+ + D-Tagatose 1,6-biphosphate  (cytosol)
   Genes: CLOINNGCF_015550705_07195 or CLOINNGCF_015550705_14380

52. Phosphogluconate phosphatase
   6-Phospho-D-gluconate + H2O → D-Gluconate + Phosphate  (cytosol)
   Genes: CLOINNGCF_015550705_18885

53. 5-keto-D-gluconate 5-reductase
   D-Gluconate + Nicotinamide adenine dinucleotide ⇌ 5-Dehydro-D-gluconate + H+ + Nicotinamide adenine dinucleotide - reduced  (cytosol)
   Genes: CLOINNGCF_015550705_04855

54. 3-hydroxyadipyl-CoA dehydrogenase (NAD+), EC 1.1.1.157, 1.1.1.35
   (3S)-3-Hydroxyadipyl-CoA + Nicotinamide adenine dinucleotide ⇌ H+ + Nicotinamide adenine dinucleotide - reduced + 3-Oxoadipyl-CoA  (cytosol)

55. Hydroxypyruvate reductase (NADH), EC 1.1.1.26, 1.1.1.29, 1.1.1.81
   H+ + Hydroxypyruvate + Nicotinamide adenine dinucleotide - reduced → (R)-Glycerate + Nicotinamide adenine dinucleotide  (cytosol)
   Genes: CLOINNGCF_015550705_09905 or CLOINNGCF_015550705_09915

56. Ketoinositol reductase
   2-Inosose + H+ + Nicotinamide adenine dinucleotide phosphate - reduced → Myo-Inositol + Nicotinamide adenine dinucleotide phosphate  (cytosol)
   Genes: CLOINNGCF_015550705_12415

57. 2-O-alpha-mannosyl-6-phosphate-D-glycerate hydrolase, EC 3.2.1.170
   H2O + 2(alpha-D-Mannosyl-6-phosphate)-D-glycerate → (R)-Glycerate + D-Mannose 6-phosphate  (cytosol)
   Genes: CLOINNGCF_015550705_06695

58. Mannose 6-phosphate phosphatase
   H2O + D-Mannose 6-phosphate → D-Mannose + Phosphate  (cytosol)
   Genes: CLOINNGCF_015550705_04830 or CLOINNGCF_015550705_08015 or CLOINNGCF_015550705_14510 or CLOINNGCF_015550705_18885 or CLOINNGCF_015550705_18995

59. Hexokinase (D-mannose:ATP), EC 2.7.1.1, 2.7.1.7
   ATP + D-Mannose → ADP + H+ + D-Mannose 6-phosphate  (cytosol)
   Genes: CLOINNGCF_015550705_12435

60. Phosphomannomutase, EC 5.4.2.8
   D-Mannose 1-phosphate ⇌ D-Mannose 6-phosphate  (cytosol)
   Genes: CLOINNGCF_015550705_16140

61. 2-Oxobutanoate formate lyase, EC 2.3.1.54
   2-Oxobutanoate + Coenzyme A → Formate + Propanoyl-CoA  (cytosol)
   Genes: CLOINNGCF_015550705_19930 or CLOINNGCF_015550705_20875 or (CLOINNGCF_015550705_00025 and CLOINNGCF_015550705_12170) or (CLOINNGCF_015550705_04465 and CLOINNGCF_015550705_12170) or (CLOINNGCF_015550705_08970 and CLOINNGCF_015550705_08975)

62. Phosphate acetyltransferase, EC 2.3.1.222, 2.3.1.8
   Phosphate + Propanoyl-CoA → Coenzyme A + Propanoyl phosphate  (cytosol)
   Genes: CLOINNGCF_015550705_18680

63. Propionate kinase, EC 2.7.2.15
   ADP + Propanoyl phosphate ⇌ ATP + Propionate (n-C3:0)  (cytosol)
   Genes: CLOINNGCF_015550705_02700

64. Phosphoglycolate phosphatase, EC 3.1.3.18
   2-Phosphoglycolate + H2O → Glycolate + Phosphate  (cytosol)
   Genes: CLOINNGCF_015550705_02270 or CLOINNGCF_015550705_11625 or CLOINNGCF_015550705_12425 or CLOINNGCF_015550705_16275

65. Glycolate oxidase
   2-Demethylmenaquinone 8 + Glycolate → 2-Demethylmenaquinol 8 + Glyoxylate  (cytosol)

66. Glycine transaminase, EC 2.6.1.4, 2.6.1.44
   L-Glutamate + Glyoxylate → 2-Oxoglutarate + Glycine  (cytosol)
   Genes: CLOINNGCF_015550705_01090

67. Sucrose hydrolyzing enzyme, EC 2.4.1.10, 2.4.1.4, 2.4.1.9, 3.2.1.10, 3.2.1.20, 3.2.1.26, 3.2.1.48
   H2O + Sucrose → D-Fructose + D-Glucose  (cytosol)
   Genes: CLOINNGCF_015550705_07265

68. Trehalose-6-phosphate hydrolase, EC 3.2.1.122, 3.2.1.93
   H2O + Alpha,alpha'-Trehalose 6-phosphate → D-Glucose 6-phosphate + D-Glucose  (cytosol)
   Genes: CLOINNGCF_015550705_12335

69. Alpha,alpha-trehalase (periplasm), EC 3.2.1.28
   H2O + Trehalose → 2 D-Glucose  (periplasm)

70. UDPglucose 4-epimerase, EC 5.1.3.2
   UDPglucose ⇌ UDPgalactose  (cytosol)
   Genes: CLOINNGCF_015550705_15735 or CLOINNGCF_015550705_15835 or CLOINNGCF_015550705_15965

71. Uridine hydrolase, EC 3.2.2.3
   H2O + Uridine → D-Ribose + Uracil  (cytosol)
   Genes: CLOINNGCF_015550705_16305

72. Xylose isomerase, EC 5.3.1.5
   D-Xylose ⇌ D-Xylulose  (cytosol)

73. Xylulokinase, EC 2.7.1.17
   ATP + D-Xylulose → ADP + H+ + D-Xylulose 5-phosphate  (cytosol)
   Genes: CLOINNGCF_015550705_21940

74. Amylomaltase (maltotriose), EC 2.4.1.25
   Maltose + Maltotriose → D-Glucose + Maltotetraose  (cytosol)
   Genes: CLOINNGCF_015550705_00900

75. Amylomaltase (maltotetraose), EC 2.4.1.25
   Maltose + Maltotetraose → D-Glucose + Maltopentaose  (cytosol)
   Genes: CLOINNGCF_015550705_00900

76. Amylomaltase (maltopentaose), EC 2.4.1.25
   Maltose + Maltopentaose → D-Glucose + Maltohexaose  (cytosol)
   Genes: CLOINNGCF_015550705_00900

77. Amylomaltase (maltohexaose), EC 2.4.1.25
   Maltose + Maltohexaose → D-Glucose + Maltoheptaose  (cytosol)
   Genes: CLOINNGCF_015550705_00900

78. Maltodextrin phosphorylase (maltoheptaose), EC 2.4.1.1
   Maltoheptaose + Phosphate ⇌ D-Glucose 1-phosphate + Maltohexaose  (cytosol)
   Genes: CLOINNGCF_015550705_00895

79. Maltodextrin phosphorylase (maltopentaose), EC 2.4.1.1
   Maltopentaose + Phosphate ⇌ D-Glucose 1-phosphate + Maltotetraose  (cytosol)
   Genes: CLOINNGCF_015550705_00895

80. Maltodextrin phosphorylase (maltohexaose), EC 2.4.1.1
   Maltohexaose + Phosphate ⇌ D-Glucose 1-phosphate + Maltopentaose  (cytosol)
   Genes: CLOINNGCF_015550705_00895

81. Maltodextrin glucosidase (maltotetraose)
   H2O + Maltotetraose → D-Glucose + Maltotriose  (cytosol)

82. Maltodextrin glucosidase (maltotriose), EC 3.2.1.20
   H2O + Maltotriose → D-Glucose + Maltose  (cytosol)

Genes: CLOINNGCF_015550705_20265, CLOINNGCF_015550705_04855, CLOINNGCF_015550705_09460, CLOINNGCF_015550705_12235, CLOINNGCF_015550705_12995, CLOINNGCF_015550705_13280, CLOINNGCF_015550705_21770, CLOINNGCF_015550705_06825, CLOINNGCF_015550705_16305, CLOINNGCF_015550705_02010, CLOINNGCF_015550705_05805, CLOINNGCF_015550705_07980, CLOINNGCF_015550705_19220, CLOINNGCF_015550705_01245, CLOINNGCF_015550705_18885, CLOINNGCF_015550705_09650, CLOINNGCF_015550705_00900, CLOINNGCF_015550705_00030, CLOINNGCF_015550705_12570, CLOINNGCF_015550705_08500, CLOINNGCF_015550705_00420, CLOINNGCF_015550705_04690, CLOINNGCF_015550705_07890, CLOINNGCF_015550705_10315, CLOINNGCF_015550705_13755, CLOINNGCF_015550705_13915, CLOINNGCF_015550705_13985, CLOINNGCF_015550705_21010, CLOINNGCF_015550705_21015, CLOINNGCF_015550705_17205, CLOINNGCF_015550705_05705, CLOINNGCF_015550705_05710, CLOINNGCF_015550705_19235, CLOINNGCF_015550705_02140, CLOINNGCF_015550705_16135, CLOINNGCF_015550705_21345, CLOINNGCF_015550705_20080, CLOINNGCF_015550705_03860, CLOINNGCF_015550705_03995, CLOINNGCF_015550705_00200, CLOINNGCF_015550705_08015, CLOINNGCF_015550705_14510, CLOINNGCF_015550705_04830, CLOINNGCF_015550705_18995, CLOINNGCF_015550705_01850, CLOINNGCF_015550705_05730, CLOINNGCF_015550705_16045, CLOINNGCF_015550705_07265, CLOINNGCF_015550705_04115, CLOINNGCF_015550705_07195, CLOINNGCF_015550705_16150, CLOINNGCF_015550705_17650, CLOINNGCF_015550705_08000, CLOINNGCF_015550705_13515, CLOINNGCF_015550705_16355, CLOINNGCF_015550705_04220, CLOINNGCF_015550705_04225, CLOINNGCF_015550705_02025, CLOINNGCF_015550705_07025, CLOINNGCF_015550705_21750, CLOINNGCF_015550705_21950, CLOINNGCF_015550705_07725, CLOINNGCF_015550705_10605, CLOINNGCF_015550705_01090, CLOINNGCF_015550705_12435, CLOINNGCF_015550705_07260, CLOINNGCF_015550705_09905, CLOINNGCF_015550705_09915, CLOINNGCF_015550705_12415, CLOINNGCF_015550705_09840, CLOINNGCF_015550705_09960, CLOINNGCF_015550705_09965, CLOINNGCF_015550705_21415, CLOINNGCF_015550705_03950, CLOINNGCF_015550705_04105, CLOINNGCF_015550705_14885, CLOINNGCF_015550705_21395, CLOINNGCF_015550705_06695, CLOINNGCF_015550705_00895, CLOINNGCF_015550705_19930, CLOINNGCF_015550705_20875, CLOINNGCF_015550705_00025, CLOINNGCF_015550705_12170, CLOINNGCF_015550705_04465, CLOINNGCF_015550705_08970, CLOINNGCF_015550705_08975, CLOINNGCF_015550705_14380, CLOINNGCF_015550705_02270, CLOINNGCF_015550705_11625, CLOINNGCF_015550705_12425, CLOINNGCF_015550705_16275, CLOINNGCF_015550705_01720, CLOINNGCF_015550705_06965, CLOINNGCF_015550705_21805, CLOINNGCF_015550705_16140, CLOINNGCF_015550705_02700, CLOINNGCF_015550705_20485, CLOINNGCF_015550705_18680, CLOINNGCF_015550705_16310, CLOINNGCF_015550705_18695, CLOINNGCF_015550705_04645, CLOINNGCF_015550705_08475, CLOINNGCF_015550705_21965, CLOINNGCF_015550705_21730, CLOINNGCF_015550705_14605, CLOINNGCF_015550705_21755, CLOINNGCF_015550705_08945, CLOINNGCF_015550705_12335, CLOINNGCF_015550705_15735, CLOINNGCF_015550705_15835, CLOINNGCF_015550705_15965, CLOINNGCF_015550705_08470, CLOINNGCF_015550705_21940

Subsystem: Alternate Carbon Metabolism